Bacillota_E_sp_3 (MetabioinfomicsLab/Sanguineti_2025_code): map00460
Organism: an organism or community that the file does not name
17 reactions and 2 genes.

- H2O + CELB => 2 beta-D-Glucose in the cytosol. cellobiose glucohydrolase (EC 3.2.1.21), encoded by mca_mca_bin_173119_contig_68636_3409_4707.
- H2O + CELB => 2 D-Glucose in the cytosol. cellobiose glucohydrolase (EC 3.2.1.21), encoded by mca_mca_bin_173119_contig_68636_3409_4707.
- H2O + alpha-Methyl-D-glucoside <=> D-Glucose + Methanol in the cytosol. beta-glucosidase (methyl-alpha-D-glucoside) (EC 3.2.1.21), encoded by mca_mca_bin_173119_contig_68636_3409_4707.
- H2O + beta-Methylglucoside <=> D-Glucose + Methanol in the cytosol. beta-glucosidase (EC 3.2.1.21), encoded by mca_mca_bin_173119_contig_68636_3409_4707.
- H2O + beta-D-Glucosyl-2-coumarinate => D-Glucose + 2-Coumarinate in the cytosol. beta-D-Glucosyl-2-coumarinate glucohydrolase (EC 3.2.1.21), encoded by mca_mca_bin_173119_contig_68636_3409_4707.
- H2O + D-Glucoside => D-Glucose + ROH in the cytosol. D-Glucoside glucohydrolase (EC 3.2.1.21), encoded by mca_mca_bin_173119_contig_68636_3409_4707.
- H2O + Cyanoglycoside => D-Glucose + Cyanohydrin in the cytosol. Cyanoglycoside glucohydrolase (EC 3.2.1.21), encoded by mca_mca_bin_173119_contig_68636_3409_4707.
- H2O + beta-Cellobiose => 2 beta-D-Glucose in the cytosol. cellobiose glucohydrolase (EC 3.2.1.21), encoded by mca_mca_bin_173119_contig_68636_3409_4707.
- H2O + alpha-Cellobiose => 2 ALPHA-D-GLUCOSE in the cytosol. cellobiose glucohydrolase (EC 3.2.1.21), encoded by mca_mca_bin_173119_contig_68636_3409_4707.
- H2O + Cyanoglycoside => beta-D-Glucose + Cyanohydrin in the cytosol. Cyanoglycoside glucohydrolase (EC 3.2.1.21), encoded by mca_mca_bin_173119_contig_68636_3409_4707.
- H2O + Cyanoglycoside => Cyanohydrin + ALPHA-D-GLUCOSE in the cytosol. Cyanoglycoside glucohydrolase (EC 3.2.1.21), encoded by mca_mca_bin_173119_contig_68636_3409_4707.
- H2O + beta-D-Glucosyl-2-coumarinate => beta-D-Glucose + 2-Coumarinate in the cytosol. beta-D-Glucosyl-2-coumarinate glucohydrolase (EC 3.2.1.21), encoded by mca_mca_bin_173119_contig_68636_3409_4707.
- H2O + beta-D-Glucosyl-2-coumarinate => 2-Coumarinate + ALPHA-D-GLUCOSE in the cytosol. beta-D-Glucosyl-2-coumarinate glucohydrolase (EC 3.2.1.21), encoded by mca_mca_bin_173119_contig_68636_3409_4707.
- H2O + Cellulose => beta-D-Glucose in the cytosol. 1,4-beta-D-Glucan glucohydrolase (EC 3.2.1.21), encoded by mca_mca_bin_173119_contig_68636_3409_4707.
- 499 H2O + Cellulose-e0 => 500 D-Glucose in the extracellular space. Extracellular cellulose degradation (EC 3.2.1.21), encoded by mca_mca_bin_173119_contig_68636_3409_4707.
- H2O + Glycine + 5-10-Methylenetetrahydrofolate <=> L-Serine + Tetrahydrofolate in the cytosol. 5,10-Methylenetetrahydrofolate:glycine hydroxymethyltransferase (EC 2.1.2.1), encoded by mca_mca_bin_173119_contig_4114_5_937.
- L-Serine + H4MPT => H2O + Glycine + 5,10-Methylenetetrahydromethanopterin in the cytosol. 5,10-methylenetetrahydromethanopterin:glycine hydroxymethyltransferase (EC 2.1.2.1), encoded by mca_mca_bin_173119_contig_4114_5_937. Closed in the default model.

Genes: mca_mca_bin_173119_contig_68636_3409_4707, mca_mca_bin_173119_contig_4114_5_937